Ether lipid metabolism in Zea mays
Subsystem of iRS1563 (opencobra/m_model_collection), a genome-scale metabolic model of Zea mays. It holds 11 reactions and 13 genes.
The model file names no subsystems; reactions are grouped by the subsystem or pathway that their identifiers have in BiGG, VMH, KEGG or MetaCyc, so a group may be only a fragment of its pathway.

- 1-(1-Alkenyl)-sn-glycero-3-phosphoethanolamine + H2O ⇌ Aldehyde + sn-glycero-3-Phosphoethanolamine in the cytoplasm. 1-(1-Alkenyl)-sn-glycero-3-phosphoethanolamine aldehydohydrolase, encoded by LOC100273486 [GRMZM2G344476].
- NADPH + O-Alkylglycerone phosphate + H+ → 1-Alkyl-sn-glycero-3-phosphate + NADP+ in the cytoplasm. rxn06663, encoded by LOC100502545 [GRMZM2G102550].
- Acyl-CoA + 1-Alkyl-sn-glycero-3-phosphate → 2-Acyl-1-alkyl-sn-glycero-3-phosphate + CoA in the cytoplasm. Acetyl-CoA:1-alkyl-sn-glycero-3-phosphate 2-O-acetyltransferase, encoded by LOC100283007 [GRMZM2G105644].
- 2-Acyl-1-alkyl-sn-glycero-3-phosphate + H2O ⇌ 1-Alkyl-2-acylglycerol + Orthophosphate in the cytoplasm. 1-Alkyl-2-acyl-sn-glycero-3-phosphate phosphohydrolase, encoded by LOC100274529 [GRMZM2G164141].
- 1-Alkyl-2-acylglycerol + CDP-ethanolamine → 1-Alkyl-2-acylglycerophosphoethanolamine + CMP in the cytoplasm. CDPethanolamine:1-alkyl-2-acylglycerol ethanolaminephosphotransferase, encoded by LOC103638170 [GRMZM2G393146].
- O-1-Alk-1-enyl-2-acyl-sn-glycero-3-phosphoethanolamine + H2O ⇌ 1-Alkenyl-2-acylglycerol + Ethanolamine phosphate + H+ in the mitochondrion. Plasmenylethanolamine ethanolamine phosphohydrolase, encoded by LOC100381923 [GRMZM2G178958].
- CMP + H+ + O-1-Alk-1-enyl-2-acyl-sn-glycero-3-phosphoethanolamine ⇌ CDP-ethanolamine + 1-Alkenyl-2-acylglycerol in the cytoplasm. rxn07261, encoded by LOC101202729 [GRMZM2G090068] or LOC100191772 [GRMZM2G320099].
- H2O + O-1-Alk-1-enyl-2-acyl-sn-glycero-3-phosphoethanolamine → 2-Acyl-1-(1-alkenyl)-sn-glycero-3-phosphate + Ethanolamine + H+ in the cytoplasm. rxn07262, encoded by GRMZM2G058659.
- O-1-Alk-1-enyl-2-acyl-sn-glycero-3-phosphoethanolamine + Choline ⇌ Ethanolamine + Plasmenylcholine in the cytoplasm. rxn07263, encoded by GRMZM2G062056.
- 1-(1-Alkenyl)-sn-glycero-3-phosphoethanolamine + H2O ⇌ 1-(1-Alkenyl)-sn-glycero-3-phosphate + Ethanolamine + H+ in the cytoplasm. 1-(1-Alkenyl)-sn-glycero-3-phosphoethanolamine ethanolaminehydrolase, encoded by LOC100283590 [GRMZM2G007489] or LOC100191192 [GRMZM2G143955] or LOC100273486 [GRMZM2G344476].
- Acyl-CoA + 1-(1-Alkenyl)-sn-glycero-3-phosphate ⇌ 2-Acyl-1-(1-alkenyl)-sn-glycero-3-phosphate + CoA in the cytoplasm. rxn07259, encoded by LOC103646265 [GRMZM2G075145].